One subsystem of AGORA2 Escherichia coli KTE127, a genome-scale metabolic model of Escherichia coli KTE127, version 2.01: 12 reactions and 24 genes.

reaction | equation | compartment | EC | gene rule | PMID
D-Glutamate hydro-lyase (cyclizing) | D-Glutamate <-> 5-Oxo-D-proline + H2O | cytosol | - | A1YE_RS06475 | -
glutamate racemase | D-Glutamate <-> L-glutamate | cytosol | 5.1.1.3 | 1182714.3.253.peg | -
4-aminobutyrate transaminase | 4-Aminobutanoate + 2-Oxoglutarate <-> L-glutamate + Succinic semialdehyde | cytosol | 2.6.1.19 | A1YE_RS06210 or A1YE_RS13250 | -
L-Alanine Transaminase | 2-Oxoglutarate + L-alanine <-> L-glutamate + Pyruvate | cytosol | 2.6.1.2 | 1182714.3.3427.peg | -
ATP:L-glutamate 1-phosphotransferase | ATP + L-glutamate + H+ <-> ADP + L-Glutamyl 1-phosphate | cytosol | - | A1YE_RS04835 or WP_000111269.1 | -
Glutamine Synthetase | ATP + L-glutamate + Ammonium -> ADP + L-glutamine + H+ + phosphate | cytosol | 6.3.1.2 | 1182714.3.104_18.peg | -
glutaminase | L-glutamine + H2O -> L-glutamate + Ammonium | cytosol | 1.4.1.13, 1.4.7.1, 3.5.1.2, 3.5.1.38, 4.3.3.6, 6.3.4.2, 6.3.5.2, 6.3.5.4, 6.3.5.5 | 1182714.3.1302.peg or 1182714.3.2484.peg | -
Glutamate Decarboxylase | L-glutamate + H+ -> 4-Aminobutanoate + CO2 | cytosol | 4.1.1.15 | (WP_000358943.1 or A1YE_RS01325 or A1YE_RS12585) or (WP_001295380.1 or WP_000978649.1) | -
L-Glutamate:NADP+ oxidoreductase (transaminating) | 2 L-glutamate + NADP+ <-> 2-Oxoglutarate + L-glutamine + H+ + NADPH | cytosol | 1.4.1.13 | A1YE_RS02885 and (A1YE_RS06415 or A1YE_RS02880) | -
glutamate synthase (NADH2) | 2-Oxoglutarate + L-glutamine + H+ + NADH -> 2 L-glutamate + NAD+ | cytosol | 1.4.1.13 | 1182714.3.3580_2.peg or 1182714.3.3735_2.peg or 1182714.3.4024_2.peg or 1182714.3.4500_1.peg or 1182714.3.4501_2.peg | -
1-pyrroline-5-carboxylate dehydrogenase | 1-Pyrroline-5-carboxylate + 2 H2O + NAD+ -> L-glutamate + H+ + NADH | cytosol | 1.5.1.12 | A1YE_RS15220 | -
1-pyrroline-5-carboxylate dehydrogenase | L-Glutamate 5-semialdehyde + H2O + NAD+ -> L-glutamate + 2 H+ + NADH | cytosol | 1.5.1.12 | A1YE_RS15220 | -

Subsystem: Glutamate metabolism